# Biosynthesis of amino acids - Proteus mirabilis HI4320
KEGG pathway pmr01230
Organism: Proteus mirabilis HI4320 (Prokaryotes > Bacteria > Enterobacteria > Proteus)
Genes are placed on KEGG's reference pathway by orthology. The organism may not use every step.
Class: Pathway map

This map presents a modular architecture of the biosynthesis pathways of twenty amino acids, which may be viewed as consisting of the core part and its extensions. The core part is the KEGG module for conversion of three-carbon compounds from glyceraldehyde-3P to pyruvate, together with the pathways around serine and glycine. This KEGG module is the most conserved one in the KEGG MODULE database and is found in almost all the completely sequenced genomes. The extensions are the pathways containing the reaction modules RM001, RM033, RM032, and RM002 for biosynthesis of branched-chain amino acids (left) and basic amino acids (bottom), and the pathways for biosynthesis of histidine and aromatic amino acids (top right). It is interesting to note that the so-called essential amino acids that cannot be synthesized in human and other organisms generally appear in these extensions. Furthermore, the bottom extension of basic amino acids appears to be most divergent containing multiple pathways for lysine biosynthesis and multiple gene sets for arginine biosynthesis.

Valine/isoleucine biosynthesis, pyruvate => valine / 2-oxobutanoate => isoleucine (module M00019, complete in this genome)
1) Pyruvate => (S)-2-Acetolactate. (S)-2-Acetolactate + CO2 <=> 2 Pyruvate (R00226, EC 2.2.1.6). Catalysed by acetolactate synthase I/II/III large subunit: budB (PMI1058), ilvG (PMI3299), ilvB (PMI3519); acetolactate synthase I/III small subunit: ilvN (PMI3520); acetolactate synthase II small subunit: ilvM (PMI3300).
2) (S)-2-Acetolactate <=> 3-Hydroxy-3-methyl-2-oxobutanoic acid (R05071, EC 1.1.1.86). Catalysed by ketol-acid reductoisomerase: ilvC (PMI3305).
3) 3-Hydroxy-3-methyl-2-oxobutanoic acid => (R)-2,3-Dihydroxy-3-methylbutanoate. (R)-2,3-Dihydroxy-3-methylbutanoate + NADP+ <=> 3-Hydroxy-3-methyl-2-oxobutanoic acid + NADPH + H+ (R04440, EC 1.1.1.86). Catalysed by ketol-acid reductoisomerase: ilvC.
* Alternative to steps 2-3: (S)-2-Acetolactate => (R)-2,3-Dihydroxy-3-methylbutanoate. (R)-2,3-Dihydroxy-3-methylbutanoate + NADP+ <=> (S)-2-Acetolactate + NADPH + H+ (R04439, EC 1.1.1.86). Catalysed by ketol-acid reductoisomerase: ilvC.
4) (R)-2,3-Dihydroxy-3-methylbutanoate => 3-Methyl-2-oxobutanoic acid. (R)-2,3-Dihydroxy-3-methylbutanoate <=> 3-Methyl-2-oxobutanoic acid + H2O (R04441, EC 4.2.1.9). Catalysed by dihydroxy-acid dehydratase: ilvD (PMI3302).
5) 3-Methyl-2-oxobutanoic acid <=> L-Valine. L-Valine + 2-Oxoglutarate <=> 3-Methyl-2-oxobutanoic acid + L-Glutamate (R01214, EC 2.6.1.42). Catalysed by branched-chain amino acid aminotransferase: ilvE (PMI3301).
6) New starting compound: 2-Oxobutanoate => (S)-2-Aceto-2-hydroxybutanoate. Pyruvate + 2-Oxobutanoate <=> (S)-2-Aceto-2-hydroxybutanoate + CO2 (R08648, EC 2.2.1.6). Catalysed by acetolactate synthase I/II/III large subunit: budB, ilvG, ilvB; acetolactate synthase I/III small subunit: ilvN; acetolactate synthase II small subunit: ilvM.
7) (S)-2-Aceto-2-hydroxybutanoate <=> (R)-3-Hydroxy-3-methyl-2-oxopentanoate (R05069, EC 1.1.1.86). Catalysed by ketol-acid reductoisomerase: ilvC.
8) (R)-3-Hydroxy-3-methyl-2-oxopentanoate => (R)-2,3-Dihydroxy-3-methylpentanoate. (R)-2,3-Dihydroxy-3-methylpentanoate + NADP+ <=> (R)-3-Hydroxy-3-methyl-2-oxopentanoate + NADPH + H+ (R05068, EC 1.1.1.86). Catalysed by ketol-acid reductoisomerase: ilvC.
9) (R)-2,3-Dihydroxy-3-methylpentanoate => (S)-3-Methyl-2-oxopentanoic acid. (R)-2,3-Dihydroxy-3-methylpentanoate <=> (S)-3-Methyl-2-oxopentanoic acid + H2O (R05070, EC 4.2.1.9). Catalysed by dihydroxy-acid dehydratase: ilvD.
10) (S)-3-Methyl-2-oxopentanoic acid <=> L-Isoleucine. L-Isoleucine + 2-Oxoglutarate <=> (S)-3-Methyl-2-oxopentanoic acid + L-Glutamate (R02199, EC 2.6.1.42). Catalysed by branched-chain amino acid aminotransferase: ilvE.

Lysine biosynthesis, succinyl-DAP pathway, aspartate => lysine (module M00016, complete in this genome)
1) L-Aspartate => 4-Phospho-L-aspartate. ATP + L-Aspartate <=> ADP + 4-Phospho-L-aspartate (R00480, EC 2.7.2.4). Catalysed by aspartate kinase: lysC (PMI2755); bifunctional aspartokinase / homoserine dehydrogenase 1: thrA (PMI0001); bifunctional aspartokinase / homoserine dehydrogenase 2: metL (PMI3224).
2) 4-Phospho-L-aspartate => L-Aspartate 4-semialdehyde. L-Aspartate 4-semialdehyde + Orthophosphate + NADP+ <=> 4-Phospho-L-aspartate + NADPH + H+ (R02291, EC 1.2.1.11). Catalysed by aspartate-semialdehyde dehydrogenase: asd (PMI3136).
3) L-Aspartate 4-semialdehyde => (2S,4S)-4-Hydroxy-2,3,4,5-tetrahydrodipicolinate. L-Aspartate 4-semialdehyde + Pyruvate <=> (2S,4S)-4-Hydroxy-2,3,4,5-tetrahydrodipicolinate + H2O (R10147, EC 4.3.3.7). Catalysed by 4-hydroxy-tetrahydrodipicolinate synthase: dapA (PMI1564), PMI2939.
4) (2S,4S)-4-Hydroxy-2,3,4,5-tetrahydrodipicolinate => 2,3,4,5-Tetrahydrodipicolinate. 2,3,4,5-Tetrahydrodipicolinate + NAD+ + H2O <=> (2S,4S)-4-Hydroxy-2,3,4,5-tetrahydrodipicolinate + NADH + H+ (R04198, EC 1.17.1.8). Catalysed by 4-hydroxy-tetrahydrodipicolinate reductase: dapB (PMI0019). Alternatively: 2,3,4,5-Tetrahydrodipicolinate + NADP+ + H2O <=> (2S,4S)-4-Hydroxy-2,3,4,5-tetrahydrodipicolinate + NADPH + H+ (R04199, EC 1.17.1.8). Catalysed by 4-hydroxy-tetrahydrodipicolinate reductase: dapB.
5) 2,3,4,5-Tetrahydrodipicolinate => N-Succinyl-2-L-amino-6-oxoheptanedioate. Succinyl-CoA + 2,3,4,5-Tetrahydrodipicolinate + H2O <=> CoA + N-Succinyl-2-L-amino-6-oxoheptanedioate (R04365, EC 2.3.1.117). Catalysed by 2,3,4,5-tetrahydropyridine-2,6-dicarboxylate N-succinyltransferase: dapD (PMI2288).
6) N-Succinyl-2-L-amino-6-oxoheptanedioate => N-Succinyl-LL-2,6-diaminoheptanedioate. N-Succinyl-LL-2,6-diaminoheptanedioate + 2-Oxoglutarate <=> N-Succinyl-2-L-amino-6-oxoheptanedioate + L-Glutamate (R04475, EC 2.6.1.17). Catalysed by acetylornithine/N-succinyldiaminopimelate aminotransferase: argD (PMI2821).
7) N-Succinyl-LL-2,6-diaminoheptanedioate => LL-2,6-Diaminoheptanedioate. N-Succinyl-LL-2,6-diaminoheptanedioate + H2O <=> Succinate + LL-2,6-Diaminoheptanedioate (R02734, EC 3.5.1.18). Catalysed by succinyl-diaminopimelate desuccinylase: dapE (PMI1556).
8) LL-2,6-Diaminoheptanedioate <=> meso-2,6-Diaminoheptanedioate (R02735, EC 5.1.1.7). Catalysed by diaminopimelate epimerase: dapF (PMI3336).
9) meso-2,6-Diaminoheptanedioate => L-Lysine. meso-2,6-Diaminoheptanedioate <=> L-Lysine + CO2 (R00451, EC 4.1.1.20). Catalysed by diaminopimelate decarboxylase: PMI0234, lysA (PMI0347).

Methionine biosynthesis, aspartate => homoserine => methionine (module M00017, complete in this genome)
1) L-Aspartate => 4-Phospho-L-aspartate. Reaction R00480 (lysC, thrA, metL), as in step 1 of module M00016.
2) 4-Phospho-L-aspartate => L-Aspartate 4-semialdehyde. Reaction R02291 (asd), as in step 2 of module M00016.
3) L-Aspartate 4-semialdehyde => L-Homoserine. L-Homoserine + NAD+ <=> L-Aspartate 4-semialdehyde + NADH + H+ (R01773, EC 1.1.1.3). Catalysed by bifunctional aspartokinase / homoserine dehydrogenase 1: thrA; bifunctional aspartokinase / homoserine dehydrogenase 2: metL. Alternatively: L-Homoserine + NADP+ <=> L-Aspartate 4-semialdehyde + NADPH + H+ (R01775, EC 1.1.1.3). Catalysed by bifunctional aspartokinase / homoserine dehydrogenase 1: thrA; bifunctional aspartokinase / homoserine dehydrogenase 2: metL.
4) L-Homoserine => O-Succinyl-L-homoserine. Succinyl-CoA + L-Homoserine <=> CoA + O-Succinyl-L-homoserine (R01777, EC 2.3.1.46). Catalysed by homoserine O-succinyltransferase/O-acetyltransferase: metA (PMI2765).
5) O-Succinyl-L-homoserine => L-Cystathionine. O-Succinyl-L-homoserine + L-Cysteine <=> L-Cystathionine + Succinate (R03260, EC 2.5.1.48). Catalysed by cystathionine gamma-synthase: metB (PMI3223).
6) From the product of step 3: L-Homoserine => O-Phospho-L-homoserine. ATP + L-Homoserine <=> ADP + O-Phospho-L-homoserine (R01771, EC 2.7.1.39). Catalysed by homoserine kinase: thrB (PMI0002).
7) O-Phospho-L-homoserine => L-Cystathionine. Reaction R13363. No gene is listed for this step.
8) L-Cystathionine => L-Homocysteine. L-Cystathionine + H2O <=> L-Homocysteine + Ammonia + Pyruvate (R01286, EC 4.4.1.13). Catalysed by cysteine-S-conjugate beta-lyase: metC (PMI0028), metC (PMI0626); cysteine-S-conjugate beta-lyase: PMI1275.
9) L-Homocysteine => L-Methionine. 5-Methyltetrahydrofolate + L-Homocysteine <=> Tetrahydrofolate + L-Methionine (R00946, EC 2.1.1.13). Catalysed by 5-methyltetrahydrofolate--homocysteine methyltransferase: metH (PMI2758). Alternatively: 5-Methyltetrahydropteroyltri-L-glutamate + L-Homocysteine <=> Tetrahydropteroyltri-L-glutamate + L-Methionine (R04405, EC 2.1.1.14). Catalysed by 5-methyltetrahydropteroyltriglutamate--homocysteine methyltransferase: metE (PMI3529).

Histidine biosynthesis, PRPP => histidine (module M00026, complete in this genome)
1) 5-Phospho-alpha-D-ribose 1-diphosphate => 1-(5-Phospho-D-ribosyl)-ATP. 1-(5-Phospho-D-ribosyl)-ATP + Diphosphate <=> ATP + 5-Phospho-alpha-D-ribose 1-diphosphate (R01071, EC 2.4.2.17). Catalysed by ATP phosphoribosyltransferase: hisG (PMI0665).
2) 1-(5-Phospho-D-ribosyl)-ATP => Phosphoribosyl-AMP. 1-(5-Phospho-D-ribosyl)-ATP + H2O <=> Phosphoribosyl-AMP + Diphosphate (R04035, EC 3.6.1.31). Catalysed by phosphoribosyl-AMP cyclohydrolase / phosphoribosyl-ATP pyrophosphohydrolase: hisI (PMI0658).
3) Phosphoribosyl-AMP => 5-(5-Phospho-D-ribosylaminoformimino)-1-(5-phosphoribosyl)-imidazole-4-carboxamide. Phosphoribosyl-AMP + H2O <=> 5-(5-Phospho-D-ribosylaminoformimino)-1-(5-phosphoribosyl)-imidazole-4-carboxamide (R04037, EC 3.5.4.19). Catalysed by phosphoribosyl-AMP cyclohydrolase / phosphoribosyl-ATP pyrophosphohydrolase: hisI.
4) 5-(5-Phospho-D-ribosylaminoformimino)-1-(5-phosphoribosyl)-imidazole-4-carboxamide <=> N-(5'-Phospho-D-1'-ribulosylformimino)-5-amino-1-(5''-phospho-D-ribosyl)-4-imidazolecarboxamide (R04640, EC 5.3.1.16). Catalysed by phosphoribosylformimino-5-aminoimidazole carboxamide ribotide isomerase: hisA (PMI0660).
5) N-(5'-Phospho-D-1'-ribulosylformimino)-5-amino-1-(5''-phospho-D-ribosyl)-4-imidazolecarboxamide => D-erythro-1-(Imidazol-4-yl)glycerol 3-phosphate. N-(5'-Phospho-D-1'-ribulosylformimino)-5-amino-1-(5''-phospho-D-ribosyl)-4-imidazolecarboxamide + L-Glutamine <=> D-erythro-1-(Imidazol-4-yl)glycerol 3-phosphate + 1-(5'-Phosphoribosyl)-5-amino-4-imidazolecarboxamide + L-Glutamate (R04558, EC 4.3.2.10). Catalysed by imidazole glycerol-phosphate synthase subunit HisF: hisF (PMI0659); imidazole glycerol-phosphate synthase subunit HisH: hisH (PMI0661).
6) D-erythro-1-(Imidazol-4-yl)glycerol 3-phosphate => 3-(Imidazol-4-yl)-2-oxopropyl phosphate. D-erythro-1-(Imidazol-4-yl)glycerol 3-phosphate <=> 3-(Imidazol-4-yl)-2-oxopropyl phosphate + H2O (R03457, EC 4.2.1.19). Catalysed by imidazoleglycerol-phosphate dehydratase / histidinol-phosphatase: hisB (PMI0662).
7) 3-(Imidazol-4-yl)-2-oxopropyl phosphate => L-Histidinol phosphate. L-Histidinol phosphate + 2-Oxoglutarate <=> 3-(Imidazol-4-yl)-2-oxopropyl phosphate + L-Glutamate (R03243, EC 2.6.1.9). Catalysed by histidinol-phosphate aminotransferase: hisC (PMI0663), PMI1463.
8) L-Histidinol phosphate => L-Histidinol. L-Histidinol phosphate + H2O <=> L-Histidinol + Orthophosphate (R03013, EC 3.1.3.15). Catalysed by imidazoleglycerol-phosphate dehydratase / histidinol-phosphatase: hisB.
9) L-Histidinol => L-Histidinal. L-Histidinol + NAD+ <=> L-Histidinal + NADH + H+ (R03012, EC 1.1.1.23). Catalysed by histidinol dehydrogenase: hisD (PMI0664).
10) L-Histidinal => L-Histidine. L-Histidinal + H2O + NAD+ <=> L-Histidine + NADH + H+ (R01163, EC 1.1.1.23). Catalysed by histidinol dehydrogenase: hisD.

Shikimate pathway, phosphoenolpyruvate + erythrose-4P => chorismate (module M00022, complete in this genome)
1) Phosphoenolpyruvate + D-Erythrose 4-phosphate => 2-Dehydro-3-deoxy-D-arabino-heptonate 7-phosphate. Phosphoenolpyruvate + D-Erythrose 4-phosphate + H2O <=> 2-Dehydro-3-deoxy-D-arabino-heptonate 7-phosphate + Orthophosphate (R01826, EC 2.5.1.54). Catalysed by 3-deoxy-7-phosphoheptulonate synthase: aroF (PMI0387), aroG (PMI0589), aroH (PMI1423), aroH (PMI2368).
2) 2-Dehydro-3-deoxy-D-arabino-heptonate 7-phosphate => 3-Dehydroquinate. 2-Dehydro-3-deoxy-D-arabino-heptonate 7-phosphate <=> 3-Dehydroquinate + Orthophosphate (R03083, EC 4.2.3.4). Catalysed by 3-dehydroquinate synthase: aroB (PMI3027).
3) 3-Dehydroquinate => 3-Dehydroshikimate. 3-Dehydroquinate <=> 3-Dehydroshikimate + H2O (R03084, EC 4.2.1.10). Catalysed by 3-dehydroquinate dehydratase II: aroQ (PMI3629).
4) 3-Dehydroshikimate => Shikimate. Shikimate + NADP+ <=> 3-Dehydroshikimate + NADPH + H+ (R02413, EC 1.1.1.25). Catalysed by shikimate dehydrogenase: aroE (PMI3292).
5) Shikimate => Shikimate 3-phosphate. ATP + Shikimate <=> ADP + Shikimate 3-phosphate (R02412, EC 2.7.1.71). Catalysed by shikimate kinase: aroL (PMI0371), aroK (PMI3026).
6) Shikimate 3-phosphate => 5-O-(1-Carboxyvinyl)-3-phosphoshikimate. Phosphoenolpyruvate + Shikimate 3-phosphate <=> Orthophosphate + 5-O-(1-Carboxyvinyl)-3-phosphoshikimate (R03460, EC 2.5.1.19). Catalysed by 3-phosphoshikimate 1-carboxyvinyltransferase: aroA (PMI0713).
7) 5-O-(1-Carboxyvinyl)-3-phosphoshikimate => Chorismate. 5-O-(1-Carboxyvinyl)-3-phosphoshikimate <=> Chorismate + Orthophosphate (R01714, EC 4.2.3.5). Catalysed by chorismate synthase: aroC (PMI1802).

Tryptophan biosynthesis, chorismate => tryptophan (module M00023, complete in this genome)
1) Chorismate => Anthranilate. Chorismate + Ammonia <=> Anthranilate + Pyruvate + H2O (R00985, EC 4.1.3.27). Catalysed by anthranilate synthase component I: trpE (PMI1343); anthranilate synthase component II: trpD (PMI1344). Alternatively: Chorismate + L-Glutamine <=> Anthranilate + Pyruvate + L-Glutamate (R00986, EC 4.1.3.27). Catalysed by anthranilate synthase component I: trpE; anthranilate synthase component II: trpD.
2) Anthranilate => N-(5-Phospho-D-ribosyl)anthranilate. N-(5-Phospho-D-ribosyl)anthranilate + Diphosphate <=> Anthranilate + 5-Phospho-alpha-D-ribose 1-diphosphate (R01073, EC 2.4.2.18). Catalysed by anthranilate phosphoribosyltransferase: trpD' (PMI1345).
3) N-(5-Phospho-D-ribosyl)anthranilate <=> 1-(2-Carboxyphenylamino)-1-deoxy-D-ribulose 5-phosphate (R03509, EC 5.3.1.24). Catalysed by indole-3-glycerol phosphate synthase / phosphoribosylanthranilate isomerase: trpC (PMI1346).
4) 1-(2-Carboxyphenylamino)-1-deoxy-D-ribulose 5-phosphate => Indoleglycerol phosphate. 1-(2-Carboxyphenylamino)-1-deoxy-D-ribulose 5-phosphate <=> Indoleglycerol phosphate + CO2 + H2O (R03508, EC 4.1.1.48). Catalysed by indole-3-glycerol phosphate synthase / phosphoribosylanthranilate isomerase: trpC.
5) Indoleglycerol phosphate => L-Tryptophan. L-Serine + Indoleglycerol phosphate <=> L-Tryptophan + D-Glyceraldehyde 3-phosphate + H2O (R02722, EC 4.2.1.20). Catalysed by tryptophan synthase alpha chain: trpA (PMI1348); tryptophan synthase beta chain: trpB (PMI1347).

Glycolysis, core module involving three-carbon compounds (module M00002, complete in this genome)
1) Glycerone phosphate <=> D-Glyceraldehyde 3-phosphate. D-Glyceraldehyde 3-phosphate <=> Glycerone phosphate (R01015, EC 5.3.1.1). Catalysed by triosephosphate isomerase (TIM): tpiA (PMI3205).
2) D-Glyceraldehyde 3-phosphate <=> 3-Phospho-D-glyceroyl phosphate. D-Glyceraldehyde 3-phosphate + Orthophosphate + NAD+ <=> 3-Phospho-D-glyceroyl phosphate + NADH + H+ (R01061, EC 1.2.1.12). Catalysed by glyceraldehyde 3-phosphate dehydrogenase (phosphorylating): gapA (PMI1504).
3) 3-Phospho-D-glyceroyl phosphate <=> 3-Phospho-D-glycerate. ATP + 3-Phospho-D-glycerate <=> ADP + 3-Phospho-D-glyceroyl phosphate (R01512, EC 2.7.2.3). Catalysed by phosphoglycerate kinase: pgk (PMI0242).
4) 3-Phospho-D-glycerate <=> 2-Phospho-D-glycerate. 2-Phospho-D-glycerate <=> 3-Phospho-D-glycerate (R01518, EC 5.4.2.11). Catalysed by 2,3-bisphosphoglycerate-dependent phosphoglycerate mutase: gpmA (PMI0590); 2,3-bisphosphoglycerate-dependent phosphoglycerate mutase: gpmB (PMI3716).
5) 2-Phospho-D-glycerate <=> Phosphoenolpyruvate. 2-Phospho-D-glycerate <=> Phosphoenolpyruvate + H2O (R00658, EC 4.2.1.11). Catalysed by enolase 1/2/3: eno (PMI0221).
6) Phosphoenolpyruvate => Pyruvate. ATP + Pyruvate <=> ADP + Phosphoenolpyruvate (R00200, EC 2.7.1.40). Catalysed by pyruvate kinase: pykA (PMI1155), pykF (PMI1405), PMI2409.

Ornithine biosynthesis, glutamate => ornithine (module M00028, complete in this genome)
1) L-Glutamate => N-Acetyl-L-glutamate. Acetyl-CoA + L-Glutamate <=> CoA + N-Acetyl-L-glutamate (R00259, EC 2.3.1.1). Catalysed by amino-acid N-acetyltransferase: argA (PMI2307).
2) N-Acetyl-L-glutamate => N-Acetyl-L-glutamate 5-phosphate. ATP + N-Acetyl-L-glutamate <=> ADP + N-Acetyl-L-glutamate 5-phosphate (R02649, EC 2.7.2.8). Catalysed by acetylglutamate kinase: argB (PMI3238).
3) N-Acetyl-L-glutamate 5-phosphate => N-Acetyl-L-glutamate 5-semialdehyde. N-Acetyl-L-glutamate 5-semialdehyde + Orthophosphate + NADP+ <=> N-Acetyl-L-glutamate 5-phosphate + NADPH + H+ (R03443, EC 1.2.1.38). Catalysed by N-acetyl-gamma-glutamyl-phosphate reductase: argC (PMI3237).
4) N-Acetyl-L-glutamate 5-semialdehyde => N-Acetylornithine. N-Acetylornithine + 2-Oxoglutarate <=> N-Acetyl-L-glutamate 5-semialdehyde + L-Glutamate (R02283, EC 2.6.1.11). Catalysed by acetylornithine/N-succinyldiaminopimelate aminotransferase: argD.
5) N-Acetylornithine => L-Ornithine. N-Acetylornithine + H2O <=> Acetate + L-Ornithine (R00669, EC 3.5.1.16). Catalysed by acetylornithine deacetylase: argE (PMI3236).

Pentose phosphate pathway, non-oxidative phase, fructose-6P => ribose-5P (module M00007, complete in this genome)
1) D-Fructose 6-phosphate + D-Glyceraldehyde 3-phosphate <=> D-Erythrose 4-phosphate + D-Xylulose 5-phosphate (R01067, EC 2.2.1.1). Catalysed by transketolase: tktA (PMI0240).
2) D-Erythrose 4-phosphate + D-Fructose 6-phosphate <=> Sedoheptulose 7-phosphate + D-Glyceraldehyde 3-phosphate. Sedoheptulose 7-phosphate + D-Glyceraldehyde 3-phosphate <=> D-Erythrose 4-phosphate + D-Fructose 6-phosphate (R08575, EC 2.2.1.2). Catalysed by transaldolase: talB (PMI0006).
3) Sedoheptulose 7-phosphate + D-Glyceraldehyde 3-phosphate <=> D-Ribose 5-phosphate + D-Xylulose 5-phosphate (R01641, EC 2.2.1.1). Catalysed by transketolase: tktA.
4) D-Xylulose 5-phosphate <=> D-Ribulose 5-phosphate. D-Ribulose 5-phosphate <=> D-Xylulose 5-phosphate (R01529, EC 5.1.3.1). Catalysed by ribulose-phosphate 3-epimerase: rpe (PMI3030).
5) D-Ribulose 5-phosphate <=> D-Ribose 5-phosphate. D-Ribose 5-phosphate <=> D-Ribulose 5-phosphate (R01056, EC 5.3.1.6). Catalysed by ribose 5-phosphate isomerase A: rpiA (PMI2032); ribose 5-phosphate isomerase B: rpiB (PMI2529).

Serine biosynthesis, glycerate-3P => serine (module M00020, complete in this genome)
1) 3-Phospho-D-glycerate <=> 3-Phosphonooxypyruvate. 3-Phospho-D-glycerate + NAD+ <=> 3-Phosphonooxypyruvate + NADH + H+ (R01513, EC 1.1.1.95). Catalysed by D-3-phosphoglycerate dehydrogenase / 2-oxoglutarate reductase: serA (PMI2031).
2) 3-Phosphonooxypyruvate <=> O-Phospho-L-serine. O-Phospho-L-serine + 2-Oxoglutarate <=> 3-Phosphonooxypyruvate + L-Glutamate (R04173, EC 2.6.1.52). Catalysed by phosphoserine aminotransferase: serC (PMI0711).
3) O-Phospho-L-serine => L-Serine. O-Phospho-L-serine + H2O <=> L-Serine + Orthophosphate (R00582, EC 3.1.3.3). Catalysed by phosphoserine phosphatase: serB (PMI2507).

Phenylalanine biosynthesis, chorismate => phenylpyruvate => phenylalanine (module M00024, complete in this genome)
1) Chorismate <=> Prephenate (R01715, EC 5.4.99.5). Catalysed by chorismate mutase / prephenate dehydratase: pheA (PMI0390); chorismate mutase / prephenate dehydrogenase: tyrA (PMI0388).
2) Prephenate => Phenylpyruvate. Prephenate <=> Phenylpyruvate + H2O + CO2 (R01373, EC 4.2.1.51). Catalysed by chorismate mutase / prephenate dehydratase: pheA.
3) Phenylpyruvate => L-Phenylalanine. L-Phenylalanine + 2-Oxoglutarate <=> Phenylpyruvate + L-Glutamate (R00694, EC 2.6.1.1, 2.6.1.57, 2.6.1.9). Catalysed by aspartate aminotransferase: aspC (PMI0764); histidinol-phosphate aminotransferase: hisC, PMI1463; aromatic-amino-acid transaminase: tyrB (PMI2743).

Tyrosine biosynthesis, chorismate => HPP => tyrosine (module M00025, complete in this genome)
1) Chorismate => Prephenate. Reaction R01715 (pheA, tyrA), as in step 1 of module M00024.
2) Prephenate => 3-(4-Hydroxyphenyl)pyruvate. Prephenate + NAD+ <=> 3-(4-Hydroxyphenyl)pyruvate + CO2 + NADH + H+ (R01728, EC 1.3.1.12). Catalysed by chorismate mutase / prephenate dehydrogenase: tyrA.
3) 3-(4-Hydroxyphenyl)pyruvate => L-Tyrosine. L-Tyrosine + 2-Oxoglutarate <=> 3-(4-Hydroxyphenyl)pyruvate + L-Glutamate (R00734, EC 2.6.1.1, 2.6.1.57, 2.6.1.9). Catalysed by aspartate aminotransferase: aspC; histidinol-phosphate aminotransferase: hisC, PMI1463; aromatic-amino-acid transaminase: tyrB.

Citrate cycle, first carbon oxidation, oxaloacetate => 2-oxoglutarate (module M00010, complete in this genome)
1) Oxaloacetate + Acetyl-CoA => Citrate. Citrate + CoA <=> Acetyl-CoA + H2O + Oxaloacetate (R00351, EC 2.3.3.1). Catalysed by citrate synthase: gltA (PMI0564).
2) Citrate => Isocitrate. Citrate <=> cis-Aconitate + H2O (R01325, EC 4.2.1.3). Catalysed by aconitate hydratase: acnA (PMI1320); aconitate hydratase 2 / 2-methylisocitrate dehydratase: acnB (PMI2040). Then: Isocitrate <=> cis-Aconitate + H2O (R01900, EC 4.2.1.3). Catalysed by aconitate hydratase: acnA; aconitate hydratase 2 / 2-methylisocitrate dehydratase: acnB. Alternatively: Citrate <=> Isocitrate (R01324, EC 4.2.1.3). Catalysed by aconitate hydratase: acnA; aconitate hydratase 2 / 2-methylisocitrate dehydratase: acnB.
3) Isocitrate => 2-Oxoglutarate. Isocitrate + NADP+ <=> Oxalosuccinate + NADPH + H+ (R01899, EC 1.1.1.42). Catalysed by isocitrate dehydrogenase: icd (PMI0891). Then: Oxalosuccinate <=> 2-Oxoglutarate + CO2 (R00268, EC 1.1.1.42). Catalysed by isocitrate dehydrogenase: icd. Alternatively: Isocitrate + NADP+ <=> 2-Oxoglutarate + CO2 + NADPH + H+ (R00267, EC 1.1.1.42). Catalysed by isocitrate dehydrogenase: icd.

Proline biosynthesis, glutamate => proline (module M00015, complete in this genome)
1) L-Glutamate => L-Glutamyl 5-phosphate. ATP + L-Glutamate <=> ADP + L-Glutamyl 5-phosphate (R00239, EC 2.7.2.11). Catalysed by glutamate 5-kinase: proB (PMI0369).
2) L-Glutamyl 5-phosphate => L-Glutamate 5-semialdehyde. L-Glutamate 5-semialdehyde + Orthophosphate + NADP+ <=> L-Glutamyl 5-phosphate + NADPH + H+ (R03313, EC 1.2.1.41). Catalysed by glutamate-5-semialdehyde dehydrogenase: proA (PMI0370).
3) L-Glutamate 5-semialdehyde => (S)-1-Pyrroline-5-carboxylate. L-Glutamate 5-semialdehyde <=> (S)-1-Pyrroline-5-carboxylate + H2O (R03314). Non-enzymatic.
4) (S)-1-Pyrroline-5-carboxylate => L-Proline. L-Proline + NADP+ <=> (S)-1-Pyrroline-5-carboxylate + NADPH + H+ (R01251, EC 1.5.1.2). Catalysed by pyrroline-5-carboxylate reductase: proC (PMI0335).

Arginine biosynthesis, ornithine => arginine (module M00844, complete in this genome)
1) Carbamoyl phosphate + L-Ornithine => L-Citrulline. Carbamoyl phosphate + L-Ornithine <=> Orthophosphate + L-Citrulline (R01398, EC 2.1.3.3). Catalysed by ornithine carbamoyltransferase: argI (PMI3457).
2) L-Citrulline + L-Aspartate => N-(L-Arginino)succinate. ATP + L-Citrulline + L-Aspartate <=> AMP + Diphosphate + N-(L-Arginino)succinate (R01954, EC 6.3.4.5). Catalysed by argininosuccinate synthase: argG (PMI3239).
3) N-(L-Arginino)succinate => L-Arginine + Fumarate. N-(L-Arginino)succinate <=> Fumarate + L-Arginine (R01086, EC 4.3.2.1). Catalysed by argininosuccinate lyase: argH (PMI3240).

Cysteine biosynthesis, serine => cysteine (module M00021, complete in this genome)
1) L-Serine => O-Acetyl-L-serine. L-Serine + Acetyl-CoA <=> O-Acetyl-L-serine + CoA (R00586, EC 2.3.1.30). Catalysed by serine O-acetyltransferase: cysE (PMI3185), PMI3186.
2) O-Acetyl-L-serine + Hydrogen sulfide => L-Cysteine. O-Acetyl-L-serine + Hydrogen sulfide <=> L-Cysteine + Acetate (R00897, EC 2.5.1.47). Catalysed by cysteine synthase: cysK (PMI1827).

Isoleucine biosynthesis, pyruvate => 2-oxobutanoate (module M00535, partly present)
1) Pyruvate => (R)-2-Methylmalate. Reaction R07399. No gene is listed for this step.
2) (R)-2-Methylmalate => 2-Methylmaleate. (R)-2-Methylmalate <=> 2-Methylmaleate + H2O (R03896, EC 4.2.1.35). Catalysed by 3-isopropylmalate/(R)-2-methylmalate dehydratase large subunit: leuC (PMI2086); 3-isopropylmalate/(R)-2-methylmalate dehydratase small subunit: leuD (PMI2087).
3) 2-Methylmaleate => D-erythro-3-Methylmalate. 2-Methylmaleate + H2O <=> D-erythro-3-Methylmalate (R03898, EC 4.2.1.35). Catalysed by 3-isopropylmalate/(R)-2-methylmalate dehydratase large subunit: leuC; 3-isopropylmalate/(R)-2-methylmalate dehydratase small subunit: leuD.
4) D-erythro-3-Methylmalate => 2-Oxobutanoate. 2-Oxobutanoate + CO2 + NADH + H+ <=> D-erythro-3-Methylmalate + NAD+ (R00994, EC 1.1.1.85). Catalysed by 3-isopropylmalate dehydrogenase: leuB (PMI2085).

Cysteine biosynthesis, methionine => cysteine (module M00609, partly present)
1) L-Methionine => S-Adenosyl-L-methionine. Orthophosphate + Diphosphate + S-Adenosyl-L-methionine <=> ATP + L-Methionine + H2O (R00177, EC 2.5.1.6). Catalysed by S-adenosylmethionine synthetase: metK (PMI2095).
2) S-Adenosyl-L-methionine => S-Adenosyl-L-homocysteine. Reaction R10404. No gene is listed for this step.
3) S-Adenosyl-L-homocysteine => S-Ribosyl-L-homocysteine. S-Adenosyl-L-homocysteine + H2O <=> S-Ribosyl-L-homocysteine + Adenine (R00194, EC 3.2.2.9). Catalysed by adenosylhomocysteine nucleosidase: mtnN (PMI0214).
4) S-Ribosyl-L-homocysteine => L-Homocysteine. S-Ribosyl-L-homocysteine <=> (S)-4,5-Dihydroxypentane-2,3-dione + L-Homocysteine (R01291, EC 4.4.1.21). Catalysed by S-ribosylhomocysteine lyase: luxS (PMI0379).
5) L-Homocysteine => L-Cystathionine. Reaction R10305. No gene is listed for this step.
6) L-Cystathionine => L-Cysteine. Reaction R01001. No gene is listed for this step.

Formaldehyde assimilation, ribulose monophosphate pathway (module M00345, partly present)
1) D-Ribulose 5-phosphate + Formaldehyde <=> D-arabino-Hex-3-ulose 6-phosphate. Reaction R05338. No gene is listed for this step.
2) D-arabino-Hex-3-ulose 6-phosphate <=> D-Fructose 6-phosphate. Reaction R05339. No gene is listed for this step.
3) D-Fructose 6-phosphate <=> D-Fructose 1,6-bisphosphate. ATP + D-Fructose 6-phosphate <=> ADP + D-Fructose 1,6-bisphosphate (R00756, EC 2.7.1.11). Catalysed by 6-phosphofructokinase 1: pfkA (PMI3203).
4) D-Fructose 1,6-bisphosphate <=> D-Glyceraldehyde 3-phosphate. D-Fructose 1,6-bisphosphate <=> Glycerone phosphate + D-Glyceraldehyde 3-phosphate (R01068, EC 4.1.2.13). Catalysed by fructose-bisphosphate aldolase, class II: fbaA (PMI0243); fructose-bisphosphate aldolase, class I: fbaB (PMI1592).

Further reactions
* N-Acetyl-L-citrulline => L-Citrulline. N-Acetyl-L-citrulline + H2O <=> Acetate + L-Citrulline (R09107, EC 3.5.1.16). Catalysed by acetylornithine deacetylase: argE.
* L-2-Amino-6-oxoheptanedioate => meso-2,6-Diaminoheptanedioate. meso-2,6-Diaminoheptanedioate + NADP+ + H2O <=> L-2-Amino-6-oxoheptanedioate + Ammonia + NADPH + H+ (R02755, EC 1.4.1.16). Catalysed by diaminopimelate dehydrogenase: PMI0150.
* L-Threonine => 2-Oxobutanoate. L-Threonine <=> 2-Oxobutanoate + Ammonia (R00996, EC 4.3.1.19). Catalysed by threonine dehydratase: ilvA (PMI3303).
* O-Phospho-L-homoserine => L-Threonine. O-Phospho-L-homoserine + H2O <=> L-Threonine + Orthophosphate (R01466, EC 4.2.3.1). Catalysed by threonine synthase: thrC (PMI0003).
* Prephenate => L-Arogenate. Oxaloacetate + L-Arogenate <=> L-Aspartate + Prephenate (R01731, EC 2.6.1.57). Catalysed by aromatic-amino-acid transaminase: tyrB.
* L-Arogenate => L-Phenylalanine. L-Arogenate <=> L-Phenylalanine + H2O + CO2 (R00691, EC 4.2.1.51). Catalysed by chorismate mutase / prephenate dehydratase: pheA.
* L-Serine + L-Homocysteine => L-Cystathionine. L-Serine + L-Homocysteine <=> L-Cystathionine + H2O (R01290, EC 4.2.1.22). Catalysed by cystathionine beta-synthase: PMI0235.
* D-Ribose 5-phosphate => 5-Phospho-alpha-D-ribose 1-diphosphate. ATP + D-Ribose 5-phosphate <=> AMP + 5-Phospho-alpha-D-ribose 1-diphosphate (R01049, EC 2.7.6.1). Catalysed by ribose-phosphate pyrophosphokinase: prsA (PMI1083).
* 3-Methyl-2-oxobutanoic acid => alpha-Isopropylmalate. alpha-Isopropylmalate + CoA <=> Acetyl-CoA + 3-Methyl-2-oxobutanoic acid + H2O (R01213, EC 2.3.3.13). Catalysed by 2-isopropylmalate synthase: leuA (PMI2084).
* alpha-Isopropylmalate => (2R,3S)-3-Isopropylmalate. (2R,3S)-3-Isopropylmalate <=> alpha-Isopropylmalate (R10170, EC 4.2.1.33). Catalysed by 3-isopropylmalate/(R)-2-methylmalate dehydratase large subunit: leuC; 3-isopropylmalate/(R)-2-methylmalate dehydratase small subunit: leuD.
* (2R,3S)-3-Isopropylmalate => 4-Methyl-2-oxopentanoate. (2R,3S)-3-Isopropylmalate + NAD+ <=> 4-Methyl-2-oxopentanoate + CO2 + NADH + H+ (R10052, EC 1.1.1.85). Catalysed by 3-isopropylmalate dehydrogenase: leuB.
* L-Aspartate <=> Oxaloacetate. L-Aspartate + 2-Oxoglutarate <=> Oxaloacetate + L-Glutamate (R00355, EC 2.6.1.1). Catalysed by aspartate aminotransferase: aspC.
* L-Aspartate => L-Asparagine. ATP + L-Aspartate + Ammonia <=> AMP + Diphosphate + L-Asparagine (R00483, EC 6.3.1.1). Catalysed by aspartate--ammonia ligase: asnA (PMI3052).
* L-Glutamate => L-Glutamine. ATP + L-Glutamate + Ammonia <=> ADP + Orthophosphate + L-Glutamine (R00253, EC 6.3.1.2). Catalysed by glutamine synthetase: glnA (PMI2882).
* L-Glutamine => L-Glutamate. 2 L-Glutamate + NADP+ <=> L-Glutamine + 2-Oxoglutarate + NADPH + H+ (R00114, EC 1.4.1.13). Catalysed by glutamate synthase (NADPH) large chain: gltB (PMI3677); glutamate synthase (NADPH) small chain: gltD (PMI3676).
* L-Threonine <=> Glycine. L-Threonine <=> Glycine + Acetaldehyde (R00751, EC 4.1.2.48). Catalysed by threonine aldolase: PMI1269.
* Glycine <=> L-Serine. 5,10-Methylenetetrahydrofolate + Glycine + H2O <=> Tetrahydrofolate + L-Serine (R00945, EC 2.1.2.1). Catalysed by glycine hydroxymethyltransferase: glyA (PMI1867).
* L-Serine => Pyruvate. L-Serine <=> Pyruvate + Ammonia (R00220, EC 4.3.1.17, 4.3.1.19). Catalysed by L-serine dehydratase: sdaB (PMI0671), sdaA (PMI1607); threonine dehydratase: ilvA.
* 2-Oxoglutarate <=> L-Glutamate. L-Alanine + 2-Oxoglutarate <=> Pyruvate + L-Glutamate (R00258, EC 2.6.1.2). Catalysed by alanine-synthesizing transaminase: PMI1765.
* (S)-1-Pyrroline-5-carboxylate => L-Proline. L-Proline + NAD+ <=> (S)-1-Pyrroline-5-carboxylate + NADH + H+ (R01248, EC 1.5.1.2). Catalysed by pyrroline-5-carboxylate reductase: proC.
* O-Phospho-L-serine => L-Cysteine. O-Phospho-L-serine + Hydrogen sulfide <=> L-Cysteine + Orthophosphate (R07274, EC 2.5.1.47). Catalysed by cysteine synthase: cysK.
* O-Acetyl-L-serine => S-Sulfo-L-cysteine. O-Acetyl-L-serine + Thiosulfate <=> S-Sulfo-L-cysteine + Acetate (R03132, EC 2.5.1.144). Catalysed by S-sulfo-L-cysteine synthase (O-acetyl-L-serine-dependent): cysM (PMI1831).
* L-Histidinol => L-Histidine. L-Histidinol + 2 NAD+ + H2O <=> L-Histidine + 2 NADH + 2 H+ (R01158, EC 1.1.1.23). Catalysed by histidinol dehydrogenase: hisD.
* L-Leucine <=> 4-Methyl-2-oxopentanoate. L-Leucine + 2-Oxoglutarate <=> 4-Methyl-2-oxopentanoate + L-Glutamate (R01090, EC 2.6.1.42). Catalysed by branched-chain amino acid aminotransferase: ilvE.

Modules complete in this genome
* Lysine biosynthesis, DAP dehydrogenase pathway, aspartate => lysine (M00526)
* Valine/isoleucine biosynthesis, pyruvate => valine / 2-oxobutanoate => isoleucine (M00019)
* Serine biosynthesis, glycerate-3P => serine (M00020)
* Cysteine biosynthesis, serine => cysteine (M00021)
* Shikimate pathway, phosphoenolpyruvate + erythrose-4P => chorismate (M00022)
* Tryptophan biosynthesis, chorismate => tryptophan (M00023)
* Phenylalanine biosynthesis, chorismate => phenylpyruvate => phenylalanine (M00024)
* Tyrosine biosynthesis, chorismate => HPP => tyrosine (M00025)
* Histidine biosynthesis, PRPP => histidine (M00026)
* Ornithine biosynthesis, glutamate => ornithine (M00028)
* Citrate cycle, first carbon oxidation, oxaloacetate => 2-oxoglutarate (M00010)
* Glycolysis, core module involving three-carbon compounds (M00002)
* PRPP biosynthesis, ribose-5P => PRPP (M00005)
* Pentose phosphate pathway, non-oxidative phase, fructose-6P => ribose-5P (M00007)
* Proline biosynthesis, glutamate => proline (M00015)
* Lysine biosynthesis, succinyl-DAP pathway, aspartate => lysine (M00016)
* Methionine biosynthesis, aspartate => homoserine => methionine (M00017)
* Threonine biosynthesis, aspartate => homoserine => threonine (M00018)
* Isoleucine biosynthesis, threonine => 2-oxobutanoate => isoleucine (M00570)
* Leucine biosynthesis, 2-oxoisovalerate => 2-oxoisocaproate (M00432)
* Arginine biosynthesis, ornithine => arginine (M00844)
